# De Novo Triacylglycerol Biosynthesis TG(22:1(13Z)/22:1(13Z)/20:5(5Z,8Z,11Z,14Z,17Z)) (SMP0023592, PW024467)

Organism: Homo sapiens
Category: Metabolic

## Steps
1. NADH + Dihydroxyacetone phosphate + Hydrogen Ion => NAD + Glycerol 3-phosphate; enzyme: Glycerol-3-phosphate dehydrogenase [NAD(+)], cytoplasmic (GPD1)
2. Glycerol 3-phosphate + Erucoyl-CoA => Coenzyme A + LPA(22:1(13Z)/0:0); enzyme: Glycerol-3-phosphate acyltransferase 1, mitochondrial (GPAM)
3. LPA(22:1(13Z)/0:0) + Erucoyl-CoA => Coenzyme A + PA(22:1(13Z)/22:1(13Z)); enzyme: 1-acyl-sn-glycerol-3-phosphate acyltransferase alpha (AGPAT1)
4. Water + PA(22:1(13Z)/22:1(13Z)) => DG(22:1(13Z)/22:1(13Z)/0:0) + Phosphate; enzyme: Phosphatidate phosphatase LPIN1 (LPIN1)
5. Eicosapentaenoyl-CoA + DG(22:1(13Z)/22:1(13Z)/0:0) => Coenzyme A + TG(22:1(13Z)/22:1(13Z)/20:5(5Z,8Z,11Z,14Z,17Z)); enzyme: Diacylglycerol O-acyltransferase 1 (DGAT1)

## Linked pathways
Glycolysis via Dihydroxyacetone phosphate

## Proteins
Glycerol-3-phosphate acyltransferase 1, mitochondrial (GPAM, Q9HCL2); Glycerol-3-phosphate dehydrogenase [NAD(+)], cytoplasmic (GPD1, P21695); 1-acyl-sn-glycerol-3-phosphate acyltransferase alpha (AGPAT1, Q99943); Diacylglycerol O-acyltransferase 1 (DGAT1, O75907); Phosphatidate phosphatase LPIN1 (LPIN1, Q14693)

## Metabolites
Coenzyme A; DG(22:1(13Z)/22:1(13Z)/0:0); Dihydroxyacetone phosphate; Eicosapentaenoyl-CoA; Erucoyl-CoA; Glycerol 3-phosphate; Hydrogen Ion; LPA(22:1(13Z)/0:0); NAD; NADH; PA(22:1(13Z)/22:1(13Z)); Phosphate; TG(22:1(13Z)/22:1(13Z)/20:5(5Z,8Z,11Z,14Z,17Z)); Water

## Summary
A triglyceride (TG, triacylglycerol, TAG, or triacylglyceride) is an ester derived from glycerol and three fatty acids. Triglycerides are the main constituents of body fat in humans and other animals, as well as vegetable fat. They are also present in the blood to enable the bidirectional transference of adipose fat and blood glucose from the liver, and are a major component of human skin oils. (Wikipedia) De novo biosynthesis of triglycerides is also known as the phosphatidic acid pathway, and it is mainly associated with the liver and adipose tissue. All membrane-localized enzymes are coloured dark green in the image. First, dihydroxyacetone phosphate (or glycerone phosphate) from glycolysis is used by the cytosolic enzyme glycerol-3-phosphate dehydrogenase [NAD(+)] to synthesize sn-glycerol 3-phosphate. Second, the mitochondrial outer membrane enzyme glycerol-3-phosphate acyltransferase esterifies an acyl-group to the sn-1 position of sn-glycerol 3-phosphate to form 1-acyl-sn-glycerol 3-phosphate (lysophosphatidic acid or LPA). The next three steps are localized to the endoplasmic reticulum membrane. The enzyme 1-acyl-sn-glycerol-3-phosphate acyltransferase converts LPA into phosphatidic acid (1,2-diacyl-sn-glycerol 3-phosphate) by esterifying an acyl-group to the sn-2 position of the glycerol backbone. Next, magnesium-dependent phosphatidate phosphatase catalyzes the conversion of phosphatidic acid into diacylglycerol. Last, the enzyme diacylglycerol O-acyltransferase synthesizes triacylglycerol from diacylglycerol and a fatty acyl-CoA.

## References
PMID 18238778, PMID 21873652, PMID 16214399, PMID 8944226, PMID 24549054, PMID 7772607, PMID 14702039, PMID 17974005